A KEGG organism pathway
Organism: Peribacillus sp. JNUCC41 (Prokaryotes > Bacteria > Bacilli > Peribacillus)
The steps and any description are KEGG's general ones. This genome's genes are matched to them by orthology.

## Reaction sequence 1
1. 5-Phospho-alpha-D-ribose 1-diphosphate + L-Glutamine => 5-Phosphoribosylamine. 5-Phosphoribosylamine + Diphosphate + L-Glutamate <=> L-Glutamine + 5-Phospho-alpha-D-ribose 1-diphosphate + H2O (R01072, EC 2.4.2.14). Catalysed by amidophosphoribosyltransferase: JNUCC41_11135.
2. 5-Phosphoribosylamine => 5'-Phosphoribosylglycinamide. ATP + 5-Phosphoribosylamine + Glycine <=> ADP + Orthophosphate + 5'-Phosphoribosylglycinamide (R04144, EC 6.3.4.13). Catalysed by phosphoribosylamine---glycine ligase: purD (JNUCC41_11155).
3. 5'-Phosphoribosylglycinamide => 5'-Phosphoribosyl-N-formylglycinamide. 10-Formyltetrahydrofolate + 5'-Phosphoribosylglycinamide <=> Tetrahydrofolate + 5'-Phosphoribosyl-N-formylglycinamide (R04325, EC 2.1.2.2). Catalysed by phosphoribosylglycinamide formyltransferase 1: purN (JNUCC41_11145). Alternatively: Formate + ATP + 5'-Phosphoribosylglycinamide <=> ADP + Orthophosphate + 5'-Phosphoribosyl-N-formylglycinamide (R06974, EC 6.3.1.21). Catalysed by phosphoribosylglycinamide formyltransferase 2: purT (JNUCC41_06470).
4. 5'-Phosphoribosyl-N-formylglycinamide => 2-(Formamido)-N1-(5'-phosphoribosyl)acetamidine. ATP + 5'-Phosphoribosyl-N-formylglycinamide + L-Glutamine + H2O <=> ADP + Orthophosphate + 2-(Formamido)-N1-(5'-phosphoribosyl)acetamidine + L-Glutamate (R04463, EC 6.3.5.3). Catalysed by phosphoribosylformylglycinamidine synthase subunit PurS: purS (JNUCC41_11120); phosphoribosylformylglycinamidine synthase subunit PurQ / glutaminase: purQ (JNUCC41_11125); phosphoribosylformylglycinamidine synthase subunit PurL: purL (JNUCC41_11130).
5. 2-(Formamido)-N1-(5'-phosphoribosyl)acetamidine => Aminoimidazole ribotide. ATP + 2-(Formamido)-N1-(5'-phosphoribosyl)acetamidine <=> ADP + Orthophosphate + Aminoimidazole ribotide (R04208, EC 6.3.3.1). Catalysed by phosphoribosylformylglycinamidine cyclo-ligase: JNUCC41_11140.
6. Aminoimidazole ribotide => 5-Carboxyamino-1-(5-phospho-D-ribosyl)imidazole. ATP + Aminoimidazole ribotide + HCO3- <=> ADP + Orthophosphate + 5-Carboxyamino-1-(5-phospho-D-ribosyl)imidazole (R07404, EC 6.3.4.18). Catalysed by 5-(carboxyamino)imidazole ribonucleotide synthase: purK (JNUCC41_11105).
7. 5-Carboxyamino-1-(5-phospho-D-ribosyl)imidazole <=> 1-(5-Phospho-D-ribosyl)-5-amino-4-imidazolecarboxylate (R07405, EC 5.4.99.18). Catalysed by 5-(carboxyamino)imidazole ribonucleotide mutase: purE (JNUCC41_11100).
8. 1-(5-Phospho-D-ribosyl)-5-amino-4-imidazolecarboxylate <=> 1-(5'-Phosphoribosyl)-5-amino-4-(N-succinocarboxamide)-imidazole. ATP + 1-(5-Phospho-D-ribosyl)-5-amino-4-imidazolecarboxylate + L-Aspartate <=> ADP + Orthophosphate + 1-(5'-Phosphoribosyl)-5-amino-4-(N-succinocarboxamide)-imidazole (R04591, EC 6.3.2.6). Catalysed by phosphoribosylaminoimidazole-succinocarboxamide synthase: JNUCC41_11115.
9. 1-(5'-Phosphoribosyl)-5-amino-4-(N-succinocarboxamide)-imidazole <=> 1-(5'-Phosphoribosyl)-5-amino-4-imidazolecarboxamide. 1-(5'-Phosphoribosyl)-5-amino-4-(N-succinocarboxamide)-imidazole <=> Fumarate + 1-(5'-Phosphoribosyl)-5-amino-4-imidazolecarboxamide (R04559, EC 4.3.2.2). Catalysed by adenylosuccinate lyase: purB (JNUCC41_11110).
10. 1-(5'-Phosphoribosyl)-5-amino-4-imidazolecarboxamide => 1-(5'-Phosphoribosyl)-5-formamido-4-imidazolecarboxamide. 10-Formyltetrahydrofolate + 1-(5'-Phosphoribosyl)-5-amino-4-imidazolecarboxamide <=> Tetrahydrofolate + 1-(5'-Phosphoribosyl)-5-formamido-4-imidazolecarboxamide (R04560, EC 2.1.2.3). Catalysed by phosphoribosylaminoimidazolecarboxamide formyltransferase / IMP cyclohydrolase: purH (JNUCC41_11150).
11. 1-(5'-Phosphoribosyl)-5-formamido-4-imidazolecarboxamide <=> IMP. IMP + H2O <=> 1-(5'-Phosphoribosyl)-5-formamido-4-imidazolecarboxamide (R01127, EC 3.5.4.10). Catalysed by phosphoribosylaminoimidazolecarboxamide formyltransferase / IMP cyclohydrolase: purH.

## Reaction sequence 2
1. IMP => Xanthosine 5'-phosphate. IMP + NAD+ + H2O <=> Xanthosine 5'-phosphate + NADH + H+ (R01130, EC 1.1.1.205). Catalysed by IMP dehydrogenase: guaB (JNUCC41_09035).
2. Xanthosine 5'-phosphate => GMP. ATP + Xanthosine 5'-phosphate + Ammonia <=> AMP + Diphosphate + GMP (R01230, EC 6.3.5.2). Catalysed by GMP synthase (glutamine-hydrolysing): guaA (JNUCC41_11000). Alternatively: ATP + Xanthosine 5'-phosphate + L-Glutamine + H2O <=> AMP + Diphosphate + GMP + L-Glutamate (R01231, EC 6.3.5.2). Catalysed by GMP synthase (glutamine-hydrolysing): guaA.
3. GMP <=> GDP. ATP + GMP <=> ADP + GDP (R00332, EC 2.7.4.8). Catalysed by guanylate kinase: gmk (JNUCC41_16700).
4. GDP <=> GTP. ATP + GDP <=> ADP + GTP (R00330, EC 2.7.4.6). Catalysed by nucleoside-diphosphate kinase: ndk (JNUCC41_25045).

## Reaction sequence 3
1. IMP => N6-(1,2-Dicarboxyethyl)-AMP. GTP + IMP + L-Aspartate <=> GDP + Orthophosphate + N6-(1,2-Dicarboxyethyl)-AMP (R01135, EC 6.3.4.4). Catalysed by adenylosuccinate synthase: JNUCC41_08850.
2. N6-(1,2-Dicarboxyethyl)-AMP => AMP. N6-(1,2-Dicarboxyethyl)-AMP <=> Fumarate + AMP (R01083, EC 4.3.2.2). Catalysed by adenylosuccinate lyase: purB.
3. AMP <=> ADP. ATP + AMP <=> 2 ADP (R00127, EC 2.7.4.3). Catalysed by adenylate kinase: JNUCC41_09770.
4. ADP <=> ATP. ATP + NDP <=> ADP + Nucleoside triphosphate (R00331, EC 2.7.4.6). Catalysed by nucleoside-diphosphate kinase: ndk.

## Reaction sequence 4
1. ADP => dADP. dADP + Thioredoxin disulfide + H2O <=> Thioredoxin + ADP (R02017, EC 1.17.4.1). Catalysed by ribonucleoside-diphosphate reductase alpha chain: JNUCC41_14160, JNUCC41_25865; ribonucleoside-diphosphate reductase beta chain: JNUCC41_14155, JNUCC41_19870, JNUCC41_22645.
2. dADP <=> dATP. ATP + dADP <=> ADP + dATP (R01137, EC 2.7.4.6). Catalysed by nucleoside-diphosphate kinase: ndk.
3. New starting compound: GDP => dGDP. dGDP + Thioredoxin disulfide + H2O <=> GDP + Thioredoxin (R02019, EC 1.17.4.1). Catalysed by ribonucleoside-diphosphate reductase alpha chain: JNUCC41_14160, JNUCC41_25865; ribonucleoside-diphosphate reductase beta chain: JNUCC41_14155, JNUCC41_19870, JNUCC41_22645.
4. dGDP <=> dGTP. ATP + dGDP <=> ADP + dGTP (R01857, EC 2.7.4.6). Catalysed by nucleoside-diphosphate kinase: ndk.
5. New starting compound: CDP => dCDP. dCDP + Thioredoxin disulfide + H2O <=> Thioredoxin + CDP (R02024, EC 1.17.4.1). Catalysed by ribonucleoside-diphosphate reductase alpha chain: JNUCC41_14160, JNUCC41_25865; ribonucleoside-diphosphate reductase beta chain: JNUCC41_14155, JNUCC41_19870, JNUCC41_22645.
6. dCDP => dCTP. ATP + dCDP <=> ADP + dCTP (R02326, EC 2.7.4.6). Catalysed by nucleoside-diphosphate kinase: ndk.
7. New starting compound: UDP => dUDP. dUDP + Thioredoxin disulfide + H2O <=> Thioredoxin + UDP (R02018, EC 1.17.4.1). Catalysed by ribonucleoside-diphosphate reductase alpha chain: JNUCC41_14160, JNUCC41_25865; ribonucleoside-diphosphate reductase beta chain: JNUCC41_14155, JNUCC41_19870, JNUCC41_22645.
8. dUDP => dUTP. ATP + dUDP <=> ADP + dUTP (R02331, EC 2.7.4.6). Catalysed by nucleoside-diphosphate kinase: ndk.

## Reaction sequence 5 (genes listed for only part of it)
1. Xanthine => Urate. Reaction R02103 or R02107. No gene is listed for this step.
2. Urate => 5-Hydroxyisourate. Urate + Oxygen + H2O <=> 5-Hydroxyisourate + Hydrogen peroxide (R02106, EC 1.7.3.3). Catalysed by urate oxidase / 2-oxo-4-hydroxy-4-carboxy-5-ureidoimidazoline decarboxylase: pucL (JNUCC41_04735).
3. 5-Hydroxyisourate => 5-Hydroxy-2-oxo-4-ureido-2,5-dihydro-1H-imidazole-5-carboxylate. 5-Hydroxyisourate + H2O <=> 5-Hydroxy-2-oxo-4-ureido-2,5-dihydro-1H-imidazole-5-carboxylate (R06601, EC 3.5.2.17). Catalysed by 5-hydroxyisourate hydrolase: uraH (JNUCC41_04730).
4. 5-Hydroxy-2-oxo-4-ureido-2,5-dihydro-1H-imidazole-5-carboxylate => (S)-Allantoin. 5-Hydroxy-2-oxo-4-ureido-2,5-dihydro-1H-imidazole-5-carboxylate <=> (S)-Allantoin + CO2 (R06604, EC 4.1.1.97). Catalysed by 2-oxo-4-hydroxy-4-carboxy-5-ureidoimidazoline decarboxylase: uraD (JNUCC41_04740); urate oxidase / 2-oxo-4-hydroxy-4-carboxy-5-ureidoimidazoline decarboxylase: pucL.
5. (S)-Allantoin <=> Allantoate. (S)-Allantoin + H2O <=> Allantoate (R02425, EC 3.5.2.5). Catalysed by allantoinase: allB (JNUCC41_13920), JNUCC41_13965.
6. Allantoate <=> Urea. Reaction R02422. No gene is listed for this step.

## Reaction sequence 6 (genes listed for only part of it)
1. AMP => IMP. Reaction R00181. No gene is listed for this step.
2. IMP => Inosine. IMP + H2O <=> Inosine + Orthophosphate (R01126, EC 3.1.3.5). Catalysed by 5'-nucleotidase: JNUCC41_04945, JNUCC41_22295; 2',3'-cyclic-nucleotide 2'-phosphodiesterase / 3'-nucleotidase / 5'-nucleotidase: JNUCC41_06520; 5'-nucleotidase / UDP-sugar diphosphatase: JNUCC41_05350.
3. From the substrate of step 1: AMP => Adenosine. AMP + H2O <=> Adenosine + Orthophosphate (R00183, EC 3.1.3.5). Catalysed by 5'-nucleotidase: JNUCC41_04945, JNUCC41_22295; 2',3'-cyclic-nucleotide 2'-phosphodiesterase / 3'-nucleotidase / 5'-nucleotidase: JNUCC41_06520; 5'-nucleotidase / UDP-sugar diphosphatase: JNUCC41_05350.
4. Adenosine => Inosine. Adenosine + H2O <=> Inosine + Ammonia (R01560, EC 3.5.4.4). Catalysed by purine-nucleoside/S-methyl-5'-thioadenosine phosphorylase / adenosine deaminase: pgeF (JNUCC41_16585).
5. Inosine <=> Hypoxanthine. Inosine + Orthophosphate <=> Hypoxanthine + alpha-D-Ribose 1-phosphate (R01863, EC 2.4.2.1). Catalysed by purine-nucleoside phosphorylase: JNUCC41_25415; purine-nucleoside phosphorylase: deoD (JNUCC41_23910); purine-nucleoside/S-methyl-5'-thioadenosine phosphorylase / adenosine deaminase: pgeF.
6. Hypoxanthine => Xanthine. Reaction R01768 or R01769. No gene is listed for this step.
7. Xanthine => Urate. Reaction R02103 or R02107. No gene is listed for this step.

## Reaction sequence 7 (genes listed for only part of it)
1. GMP => Guanosine. GMP + H2O <=> Guanosine + Orthophosphate (R01227, EC 3.1.3.5). Catalysed by 5'-nucleotidase: JNUCC41_04945, JNUCC41_22295; 2',3'-cyclic-nucleotide 2'-phosphodiesterase / 3'-nucleotidase / 5'-nucleotidase: JNUCC41_06520; 5'-nucleotidase / UDP-sugar diphosphatase: JNUCC41_05350.
2. Guanosine <=> Guanine. Guanosine + Orthophosphate <=> Guanine + alpha-D-Ribose 1-phosphate (R02147, EC 2.4.2.1). Catalysed by purine-nucleoside phosphorylase: JNUCC41_25415; purine-nucleoside phosphorylase: deoD; purine-nucleoside/S-methyl-5'-thioadenosine phosphorylase / adenosine deaminase: pgeF.
3. Guanine => Xanthine. Guanine + H2O <=> Xanthine + Ammonia (R01676, EC 3.5.4.3). Catalysed by guanine deaminase: JNUCC41_22730.
4. Xanthine => Urate. Reaction R02103 or R02107. No gene is listed for this step.

## Further reactions
* D-Ribose 5-phosphate => 5-Phospho-alpha-D-ribose 1-diphosphate. ATP + D-Ribose 5-phosphate <=> AMP + 5-Phospho-alpha-D-ribose 1-diphosphate (R01049, EC 2.7.6.1). Catalysed by ribose-phosphate pyrophosphokinase: JNUCC41_09255.
* 1-(5'-Phosphoribosyl)-5-amino-4-imidazolecarboxamide <=> 5-Amino-4-imidazolecarboxyamide. 1-(5'-Phosphoribosyl)-5-amino-4-imidazolecarboxamide + Diphosphate <=> 5-Amino-4-imidazolecarboxyamide + 5-Phospho-alpha-D-ribose 1-diphosphate (R04378, EC 2.4.2.7). Catalysed by adenine phosphoribosyltransferase: JNUCC41_00625.
* Adenine => Hypoxanthine. Adenine + H2O <=> Hypoxanthine + Ammonia (R01244, EC 3.5.4.2). Catalysed by adenine deaminase: JNUCC41_04045, JNUCC41_11165, ade (JNUCC41_22735).
* Hypoxanthine => IMP. IMP + Diphosphate <=> Hypoxanthine + 5-Phospho-alpha-D-ribose 1-diphosphate (R01132, EC 2.4.2.8). Catalysed by hypoxanthine phosphoribosyltransferase: hpt (JNUCC41_09370).
* Adenine <=> Deoxyadenosine. Deoxyadenosine + Orthophosphate <=> Adenine + 2-Deoxy-D-ribose 1-phosphate (R02557, EC 2.4.2.1). Catalysed by purine-nucleoside phosphorylase: JNUCC41_25415; purine-nucleoside phosphorylase: deoD.
* Deoxyadenosine => dAMP. ATP + Deoxyadenosine <=> ADP + dAMP (R02089, EC 2.7.1.76). Catalysed by deoxyadenosine/deoxycytidine kinase: JNUCC41_09055.
* dAMP <=> dADP. ATP + dAMP <=> ADP + dADP (R01547, EC 2.7.4.3). Catalysed by adenylate kinase: JNUCC41_09770.
* dAMP <=> Deoxyadenosine. dAMP + H2O <=> Deoxyadenosine + Orthophosphate (R02088, EC 3.1.3.5). Catalysed by 5'-nucleotidase: JNUCC41_04945, JNUCC41_22295; 2',3'-cyclic-nucleotide 2'-phosphodiesterase / 3'-nucleotidase / 5'-nucleotidase: JNUCC41_06520; 5'-nucleotidase / UDP-sugar diphosphatase: JNUCC41_05350.
* Deoxyinosine <=> Hypoxanthine. Deoxyinosine + Orthophosphate <=> Hypoxanthine + 2-Deoxy-D-ribose 1-phosphate (R02748, EC 2.4.2.1). Catalysed by purine-nucleoside phosphorylase: JNUCC41_25415; purine-nucleoside phosphorylase: deoD.
* AMP <=> Adenine. AMP + Diphosphate <=> Adenine + 5-Phospho-alpha-D-ribose 1-diphosphate (R00190, EC 2.4.2.7). Catalysed by adenine phosphoribosyltransferase: JNUCC41_00625.
* Adenosine <=> Adenine. Adenosine + Orthophosphate <=> Adenine + alpha-D-Ribose 1-phosphate (R01561, EC 2.4.2.1). Catalysed by purine-nucleoside phosphorylase: JNUCC41_25415; purine-nucleoside phosphorylase: deoD; purine-nucleoside/S-methyl-5'-thioadenosine phosphorylase / adenosine deaminase: pgeF.
* Xanthine => Xanthosine 5'-phosphate. Xanthosine 5'-phosphate + Diphosphate <=> Xanthine + 5-Phospho-alpha-D-ribose 1-diphosphate (R02142, EC 2.4.2.22, 2.4.2.8). Catalysed by hypoxanthine phosphoribosyltransferase: hpt; xanthine phosphoribosyltransferase: JNUCC41_24705.
* Xanthosine 5'-phosphate => Xanthosine. Xanthosine 5'-phosphate + H2O <=> Xanthosine + Orthophosphate (R02719, EC 3.1.3.5). Catalysed by 5'-nucleotidase: JNUCC41_04945, JNUCC41_22295; 2',3'-cyclic-nucleotide 2'-phosphodiesterase / 3'-nucleotidase / 5'-nucleotidase: JNUCC41_06520; 5'-nucleotidase / UDP-sugar diphosphatase: JNUCC41_05350.
* Xanthosine <=> Xanthine. Xanthosine + Orthophosphate <=> Xanthine + alpha-D-Ribose 1-phosphate (R02297, EC 2.4.2.1). Catalysed by purine-nucleoside phosphorylase: JNUCC41_25415; purine-nucleoside phosphorylase: deoD.
* (S)-Allantoin <=> (R)(-)-Allantoin (R03925, EC 5.1.99.3). Catalysed by allantoin racemase: JNUCC41_18120.
* (S)-Ureidoglycine => (S)-Ureidoglycolate. (S)-Ureidoglycine + H2O <=> (S)-Ureidoglycolate + Ammonia (R05554, EC 3.5.3.26). Catalysed by (S)-ureidoglycine aminohydrolase: JNUCC41_13970.
* (S)-Ureidoglycine => Glycine + Oxalureate. (S)-Ureidoglycine + Glyoxylate <=> Glycine + Oxalureate (R10908, EC 2.6.1.112). Catalysed by (S)-ureidoglycine---glyoxylate transaminase: JNUCC41_13990.
* GMP => IMP. IMP + Ammonia + NADP+ <=> GMP + NADPH + H+ (R01134, EC 1.7.1.7). Catalysed by GMP reductase: guaC (JNUCC41_01980).
* Guanine => GMP. GMP + Diphosphate <=> Guanine + 5-Phospho-alpha-D-ribose 1-diphosphate (R01229, EC 2.4.2.22, 2.4.2.8). Catalysed by hypoxanthine phosphoribosyltransferase: hpt; xanthine phosphoribosyltransferase: JNUCC41_24705.
* dGTP => dGMP. dGTP + H2O <=> dGMP + Diphosphate (R01855, EC 3.6.1.-). Catalysed by XTP/dITP diphosphohydrolase: JNUCC41_01015.
* dGMP <=> Deoxyguanosine. dGMP + H2O <=> Deoxyguanosine + Orthophosphate (R01968, EC 3.1.3.5). Catalysed by 5'-nucleotidase: JNUCC41_04945, JNUCC41_22295; 2',3'-cyclic-nucleotide 2'-phosphodiesterase / 3'-nucleotidase / 5'-nucleotidase: JNUCC41_06520; 5'-nucleotidase / UDP-sugar diphosphatase: JNUCC41_05350.
* Deoxyguanosine <=> dGMP. ATP + Deoxyguanosine <=> ADP + dGMP (R01967, EC 2.7.1.113). Catalysed by deoxyguanosine kinase: JNUCC41_09060.
* dGMP <=> dGDP. ATP + dGMP <=> ADP + dGDP (R02090, EC 2.7.4.8). Catalysed by guanylate kinase: gmk.
* N6-Succino-2-amino-2'-deoxyadenylate => dZMP. N6-Succino-2-amino-2'-deoxyadenylate <=> dZMP + Fumarate (R12851, EC 4.3.2.2). Catalysed by adenylosuccinate lyase: purB.
* dZMP => dZDP. dZMP + ATP <=> dZDP + ADP (R12852, EC 2.7.4.8). Catalysed by guanylate kinase: gmk.
* dZDP => dZTP. dZDP + ATP <=> dZTP + ADP (R12853, EC 2.7.4.6). Catalysed by nucleoside-diphosphate kinase: ndk.
* Deoxyguanosine <=> Guanine. Deoxyguanosine + Orthophosphate <=> Guanine + 2-Deoxy-D-ribose 1-phosphate (R01969, EC 2.4.2.1). Catalysed by purine-nucleoside phosphorylase: JNUCC41_25415; purine-nucleoside phosphorylase: deoD.
* GTP => Guanosine 3'-diphosphate 5'-triphosphate. ATP + GTP <=> AMP + Guanosine 3'-diphosphate 5'-triphosphate (R00429, EC 2.7.6.5). Catalysed by GTP diphosphokinase / guanosine-3',5'-bis(diphosphate) 3'-diphosphatase: JNUCC41_00620; GTP pyrophosphokinase: JNUCC41_15145.
* Guanosine 3',5'-bis(diphosphate) <=> GDP. Guanosine 3',5'-bis(diphosphate) + H2O <=> GDP + Diphosphate (R00336, EC 3.1.7.2). Catalysed by GTP diphosphokinase / guanosine-3',5'-bis(diphosphate) 3'-diphosphatase: JNUCC41_00620.
* ITP => IDP. ITP + H2O <=> IDP + Orthophosphate (R00719, EC 3.6.1.73). Catalysed by inosine/xanthosine triphosphatase: JNUCC41_01735.
* IDP <=> ITP. ATP + IDP <=> ADP + ITP (R00722, EC 2.7.4.6). Catalysed by nucleoside-diphosphate kinase: ndk.
* ITP => IMP. ITP + H2O <=> IMP + Diphosphate (R00720, EC 3.6.1.66). Catalysed by XTP/dITP diphosphohydrolase: JNUCC41_01015.
* ADP-ribose => D-Ribose 5-phosphate. ADP-ribose + H2O <=> AMP + D-Ribose 5-phosphate (R01054, EC 3.6.1.13, 3.6.1.-). Catalysed by ADP-ribose diphosphatase: JNUCC41_25455.
* alpha-D-Ribose 1-phosphate <=> D-Ribose 5-phosphate (R01057, EC 5.4.2.2, 5.4.2.7). Catalysed by phosphoglucomutase: JNUCC41_13695, JNUCC41_22345; phosphopentomutase: deoB (JNUCC41_25420).
* XTP => Xanthosine 5'-phosphate. XTP + H2O <=> Xanthosine 5'-phosphate + Diphosphate (R02720, EC 3.6.1.66). Catalysed by XTP/dITP diphosphohydrolase: JNUCC41_01015.
* dIDP <=> dITP. ATP + dIDP <=> ADP + dITP (R03530, EC 2.7.4.6). Catalysed by nucleoside-diphosphate kinase: ndk.
* dITP => 2'-Deoxyinosine 5'-phosphate. dITP + H2O <=> 2'-Deoxyinosine 5'-phosphate + Diphosphate (R03531, EC 3.6.1.66). Catalysed by XTP/dITP diphosphohydrolase: JNUCC41_01015.
* 2',3'-Cyclic AMP => 3'-AMP. 2',3'-Cyclic AMP + H2O <=> 3'-AMP (R03537, EC 3.1.4.16). Catalysed by 2',3'-cyclic-nucleotide 2'-phosphodiesterase / 3'-nucleotidase / 5'-nucleotidase: JNUCC41_06520; 2',3'-cyclic-nucleotide 2'-phosphodiesterase: JNUCC41_17375.
* 3'-AMP => Adenosine. 3'-AMP + H2O <=> Adenosine + Orthophosphate (R01562, EC 3.1.3.6). Catalysed by 2',3'-cyclic-nucleotide 2'-phosphodiesterase / 3'-nucleotidase / 5'-nucleotidase: JNUCC41_06520.
* 2',3'-Cyclic GMP => Guanosine 3'-phosphate. 2',3'-Cyclic GMP + H2O <=> Guanosine 3'-phosphate (R05135, EC 3.1.4.16). Catalysed by 2',3'-cyclic-nucleotide 2'-phosphodiesterase / 3'-nucleotidase / 5'-nucleotidase: JNUCC41_06520; 2',3'-cyclic-nucleotide 2'-phosphodiesterase: JNUCC41_17375.
* Guanosine 3'-phosphate => Guanosine. Guanosine 3'-phosphate + H2O <=> Guanosine + Orthophosphate (R02148, EC 3.1.3.6). Catalysed by 2',3'-cyclic-nucleotide 2'-phosphodiesterase / 3'-nucleotidase / 5'-nucleotidase: JNUCC41_06520.
* Sulfate => Adenylyl sulfate. ATP + Sulfate <=> Diphosphate + Adenylyl sulfate (R00529, EC 2.7.7.4). Catalysed by sulfate adenylyltransferase: sat (JNUCC41_22550).
* Adenylyl sulfate => 3'-Phosphoadenylyl sulfate. ATP + Adenylyl sulfate <=> ADP + 3'-Phosphoadenylyl sulfate (R00509, EC 2.7.1.25). Catalysed by adenylylsulfate kinase: cysC (JNUCC41_22545).

## Compounds on the reference map, across all species
ATP; ADP; CO2; Ammonia; AMP; GDP; Glycine; DNA; GTP; RNA; Glyoxylate; 3'-Phosphoadenylyl sulfate; Adenosine 3',5'-bisphosphate; Sulfate; L-Glutamine; ITP; Urea; IDP; D-Ribose 5-phosphate; 5-Phospho-alpha-D-ribose 1-diphosphate; IMP; dATP; GMP; Adenine; Carbamoyl phosphate; dADP; Oxalate; Adenosine; Adenylyl sulfate; Guanine; Hypoxanthine; dGTP; HCO3-; Inosine; ADP-ribose; Deoxyguanosine; dAMP; dGDP; dGMP; Urate; Xanthine; Guanosine; Allantoate; Deoxyadenosine; 3',5'-Cyclic AMP; (S)-Ureidoglycolate; alpha-D-Ribose 1-phosphate; Xanthosine 5'-phosphate; XTP; Oxalureate; 3',5'-Cyclic GMP; Guanosine 3',5'-bis(diphosphate); P1,P4-Bis(5'-adenosyl)tetraphosphate; P1,P4-Bis(5'-guanosyl) tetraphosphate; dIDP; dITP; 3'-AMP; Oxamate; Xanthosine; (S)-Ureidoglycine; (R)(-)-Allantoin; (S)-Allantoin; 2',3'-Cyclic AMP; N-Formiminoglycine; 5-Phosphoribosylamine; Aminoimidazole ribotide; Adenosine tetraphosphate; Inosine 5'-tetraphosphate; N6-(1,2-Dicarboxyethyl)-AMP; 5'-Phosphoribosylglycinamide; 5-Amino-4-imidazolecarboxyamide; 5'-Phosphoribosyl-N-formylglycinamide; P1,P4-Bis(5'-xanthosyl) tetraphosphate; Guanosine 3'-diphosphate 5'-triphosphate; 2-(Formamido)-N1-(5'-phosphoribosyl)acetamidine; 1-(5'-Phosphoribosyl)-5-amino-4-imidazolecarboxamide; 1-(5'-Phosphoribosyl)-5-formamido-4-imidazolecarboxamide; 1-(5-Phospho-D-ribosyl)-5-amino-4-imidazolecarboxylate; 1-(5'-Phosphoribosyl)-5-amino-4-(N-succinocarboxamide)-imidazole; 5-Aminoimidazole; Deoxyinosine; Urate-3-ribonucleoside; 5-Ureido-4-imidazole carboxylate; 5-Amino-4-imidazole carboxylate; Acetyl adenylate; Guanosine 3'-phosphate; 2',3'-Cyclic GMP; Imidazolone; 2'-Deoxyinosine 5'-phosphate; P1,P3-Bis(5'-adenosyl) triphosphate; 5'-Benzoylphosphoadenosine; 5'-Butyrylphosphoinosine; 5-Hydroxyisourate; 5-Hydroxy-2-oxo-4-ureido-2,5-dihydro-1H-imidazole-5-carboxylate; 5-Carboxyamino-1-(5-phospho-D-ribosyl)imidazole; N6-Succino-2-amino-2'-deoxyadenylate; dZMP; dZDP; dZTP; 8-Hydroxyadenine; 2,8-Dihydroxyadenine

Name of this pathway: Purine metabolism - Peribacillus sp. JNUCC41
KEGG pathway perj00230
Class: Metabolism > Nucleotide metabolism

## Modules complete in this genome
* De novo purine biosynthesis, PRPP + glutamine => IMP (M00048)
* Adenine ribonucleotide biosynthesis, IMP => ADP,ATP (M00049)
* Guanine ribonucleotide biosynthesis, IMP => GDP,GTP (M00050)
* Deoxyribonucleotide biosynthesis, ADP/GDP/CDP/UDP => dATP/dGTP/dCTP/dUTP (M00053)
* PRPP biosynthesis, ribose-5P => PRPP (M00005)

## Related pathways
* Pentose phosphate pathway; Arginine biosynthesis; Alanine, aspartate and glutamate metabolism; Glycine, serine and threonine metabolism; Histidine metabolism; Glyoxylate and dicarboxylate metabolism; Thiamine metabolism; Riboflavin metabolism; Folate biosynthesis
